AGORA2 Brachyspira pilosicoli 95 1000: Valine, leucine, and isoleucine metabolism
Organism: Brachyspira pilosicoli 95 1000
36 reactions and 19 genes.

1. acyl-CoA dehydrogenase (Isobutiryl-CoA), EC 1.3.8.1
   2 isobutyryl-CoA(4-) + O2 => 2 2-Methylprop-2-enoyl-CoA + 2 H2O  (cytosol)
   Genes: BP951000_RS05110

2. dihydroxy-acid dehydratase (2,3-dihydroxy-3-methylbutanoate), EC 4.2.1.9
   (R)-2,3-Dihydroxy-3-methylbutanoate => 3-methyl-2-oxobutanoate + H2O  (cytosol)
   Genes: 759914.5.500.peg

3. 3-Methyl-2-oxobutanoate:lipoamide oxidoreductase(decarboxylating and acceptor-2-methylpropanoylating), EC 1.2.4.4
   3-methyl-2-oxobutanoate + H+ + lipoamide <=> S-(2-Methylpropanoyl)-dihydrolipoamide + CO2  (cytosol)
   Genes: BP951000_RS04570

4. LPAMMPT, EC 1.2.4.4
   2-Methyl-1-hydroxypropyl-TPP + lipoamide <=> S-(2-Methylpropanoyl)-dihydrolipoamide + Thiamine diphosphate  (cytosol)
   Genes: BP951000_RS04570

5. Branched-chain alpha-keto acid dehydrogenase, E1 component, beta subunit (EC 1.2.4.4)
   3-methyl-2-oxobutanoate + H+ + Thiamine diphosphate => 2-Methyl-1-hydroxypropyl-TPP + CO2  (cytosol)
   Genes: BP951000_RS04570

6. 3 methyl 2 oxopentanoate decarboxylase, EC 1.2.4.4
   3-methyl-2-oxopentanoate + H+ + Thiamine diphosphate => 2-Methyl-1-hydroxybutyl-TPP + CO2  (cytosol)
   Genes: BP951000_RS04570

7. LPAMMBT2, EC 1.2.4.4
   2-Methyl-1-hydroxybutyl-TPP + lipoamide <=> S-(2-Methylbutanoyl)-dihydrolipoamide + Thiamine diphosphate  (cytosol)
   Genes: BP951000_RS04570

8. (S)-3-Methyl-2-oxopentanoate:lipoamide oxidoreductase(decarboxylating and acceptor-2-methylpropanoylating)
   3-methyl-2-oxopentanoate + H+ + lipoamide <=> S-(2-Methylbutanoyl)-dihydrolipoamide + CO2  (cytosol)
   Genes: BP951000_RS04570

9. 4-methyl-2-oxopentanoate decarboxylase, EC 1.2.4.4
   4-methyl-2-oxopentanoate + H+ + Thiamine diphosphate => 3-Methyl-1-hydroxybutyl-TPP + CO2  (cytosol)
   Genes: BP951000_RS04570

10. LPAMMBT, EC 1.2.4.4
   3-Methyl-1-hydroxybutyl-TPP + lipoamide <=> S-(3-Methylbutanoyl)-dihydrolipoamide + Thiamine diphosphate  (cytosol)
   Genes: BP951000_RS04570

11. (S)-2-Aceto-2-hydroxybutanoate pyruvate-lyase (carboxylating), EC 2.2.1.6
   2-Oxobutanoate + Hydroxy ethyl Thiamin diphosphate <=> (S)-2-Aceto-2-hydroxybutanoate + Thiamine diphosphate  (cytosol)
   Genes: 759914.5.187_7.peg or 759914.5.188_6.peg

12. (S)-2-Aceto-2-hydroxybutanoate isomerase, EC 1.1.1.86, 5.4.99.3
   (S)-2-Aceto-2-hydroxybutanoate <=> (R)-3-Hydroxy-3-methyl-2-oxopentanoate  (cytosol)
   Genes: (ilvC or ilvC) or (ilvC or ilvC)

13. (R)-2,3-Dihydroxy-3-methylpentanoate:NADP+ oxidoreductase, EC 1.1.1.86
   (R)-2,3-Dihydroxy-3-methylpentanoate + NADP+ <=> (R)-3-Hydroxy-3-methyl-2-oxopentanoate + H+ + NADPH  (cytosol)
   Genes: (ilvC or ilvC) or (ilvC or ilvC)

14. ketol-acid reductoisomerase (2-Acetolactate), EC 1.1.1.86
   (S)-2-Aceto-2-hydroxybutanoate + H+ + NADPH <=> (R)-2,3-Dihydroxy-3-methylpentanoate + NADP+  (cytosol)
   Genes: 759914.5.185.peg

15. Dihydroxy-acid dehydratase (2,3-dihydroxy-3-methylpentanoate), EC 4.2.1.9
   (R)-2,3-Dihydroxy-3-methylpentanoate => 3-methyl-2-oxopentanoate + H2O  (cytosol)
   Genes: 759914.5.500.peg

16. ile-L[c]:nad[c]+ oxidoreductase(deaminating), EC 1.4.1.9
   H2O + L-isoleucine + NAD+ <=> 3-methyl-2-oxopentanoate + H+ + NADH + Ammonium  (cytosol)
   Genes: 759914.5.1640.peg

17. 2-oxoisovalerate dehydrogenase (acylating; 3-methyl-2-oxopentanoate), EC 1.2.1.25
   3-methyl-2-oxopentanoate + CoA + NAD+ => 2-methylbutanoyl-CoA(4-) + CO2 + NADH  (cytosol)

18. (S)-2-methylbutanoyl-CoA:oxygen 2,3-oxidoreductase, EC 1.3.8.1
   2 2-methylbutanoyl-CoA(4-) + O2 => 2 2-methylcrotonoyl-CoA(4-) + 2 H2O  (cytosol)
   Genes: BP951000_RS05110

19. pyruvatethiamin diphosphate acetaldehydetransferase, EC 2.2.1.6
   H+ + Pyruvate + Thiamine diphosphate => CO2 + Hydroxy ethyl Thiamin diphosphate  (cytosol)
   Genes: ilvB and (ilvN or ilvN)

20. 2-Acetolactate pyruvate-lyase (carboxylating), EC 2.2.1.6
   (S)-2-Acetolactate + Thiamine diphosphate <=> Hydroxy ethyl Thiamin diphosphate + Pyruvate  (cytosol)
   Genes: 759914.5.187_7.peg or 759914.5.188_6.peg

21. 3-methyl-2-oxobutanoate synthase, EC 2.3.3.13, 4.1.3.12
   3-Carboxy-3-hydroxy-4-methylpentanoate + CoA + H+ <=> 3-methyl-2-oxobutanoate + Acetyl-CoA + H2O  (cytosol)
   Genes: 759914.5.184.peg

22. Valine dehydrogenase (NAD+), EC 1.4.1.23
   H2O + NAD+ + L-valine <=> 3-methyl-2-oxobutanoate + H+ + NADH + Ammonium  (cytosol)
   Genes: 759914.5.1640.peg

23. 3 hydroxyisobutyrate dehydrogenase, EC 1.1.1.31
   3-hydroxy-2-methylpropanoate + NAD+ => 2-methyl-3-oxopropanoate + H+ + NADH  (cytosol)
   Genes: BP951000_RS05570 or BP951000_RS03465 or BP951000_RS05570

24. (2R,3S)-3-methylmalate:NAD+ oxidoreductase
   D-erythro-3-Methylmalate + NAD+ => 2-Oxobutanoate + CO2 + NADH  (cytosol)
   Genes: 759914.5.181.peg

25. 3-isopropylmalate dehydrogenase (EC 1.1.1.85)
   3-Carboxy-2-hydroxy-4-methylpentanoate + NAD+ <=> 3-Carboxy-4-methyl-2-oxopentanoate + H+ + NADH  (cytosol)
   Genes: 759914.5.181.peg

26. 2-Oxo-4-methyl-3-carboxypentanoate decarboxylation, EC 1.1.1.85
   3-Carboxy-4-methyl-2-oxopentanoate + H+ => 4-methyl-2-oxopentanoate + CO2  (cytosol)

27. 4-methyl-2-oxopentanoate:[dihydrolipoyllysine-residue (2-methylpropanoyl)transferase] lipoyllysine 2-oxidoreductase (decarboxyla... <Preview truncated at 128 characters>
   4-methyl-2-oxopentanoate + H+ + lipoamide => S-(3-Methylbutanoyl)-dihydrolipoamide + CO2  (cytosol)
   Genes: BP951000_RS04570

28. L-leucine:NAD+ oxidoreductase(deaminating), EC 1.4.1.9
   H2O + L-leucine + NAD+ <=> 4-methyl-2-oxopentanoate + H+ + NADH + Ammonium  (cytosol)
   Genes: 759914.5.1640.peg

29. 2-oxoisovalerate dehydrogenase (acylating; 4-methyl-2-oxopentaoate), EC 1.2.1.25
   4-methyl-2-oxopentanoate + CoA + NAD+ <=> CO2 + Isovaleryl-CoA + NADH  (cytosol)

30. 3-isopropylmalate dehydratase, EC 4.2.1.33
   3-Carboxy-2-hydroxy-4-methylpentanoate <=> 2-Isopropylmaleate + H2O  (cytosol)
   Genes: 759914.5.182_16.peg or 759914.5.183_15.peg

31. 2-isopropylmalate hydratase, EC 4.2.1.33
   2-Isopropylmaleate + H2O <=> 3-Carboxy-3-hydroxy-4-methylpentanoate  (cytosol)
   Genes: 759914.5.182_16.peg or 759914.5.183_15.peg

32. ketol-acid reductoisomerase (2,3-dihydroxy-3-methylbutanoate), EC 1.1.1.86
   (R)-2,3-Dihydroxy-3-methylbutanoate + NADP+ <=> (S)-2-Acetolactate + H+ + NADPH  (cytosol)
   Genes: 759914.5.185.peg

33. (S)-2-Acetolactate isomerase, EC 5.4.99.3, 1.1.1.86
   (S)-2-Acetolactate <=> 2-Oxo-3-hydroxyisovalerate  (cytosol)
   Genes: 759914.5.185.peg

34. ketol-acid reductoisomerase (2,3-dihydroxy-3-methylbutanoate), EC 1.1.1.86
   (R)-2,3-Dihydroxy-3-methylbutanoate + NADP+ <=> 2-Oxo-3-hydroxyisovalerate + H+ + NADPH  (cytosol)
   Genes: 759914.5.185.peg

35. 2-Methylacetyl-CoA thiolase, EC 2.3.1.16
   2-methylacetoacetyl-CoA(4-) + CoA => Acetyl-CoA + Propanoyl-CoA  (cytosol)
   Genes: BP951000_RS03130 or BP951000_RS03475 or BP951000_RS03130

36. (2R,3S)-2-methylmalyl-CoA hydro-lyase (2-methylfumaryl-CoA-forming)
   L-erythro-3-Methylmalyl-CoA <=> H2O + H+ + Mesaconyl-CoA  (cytosol)
   Genes: BP951000_RS03470